Arginine and proline metabolism in Christensenellaceae bacterium Phil1
Subsystem of 1930012.0 (lanl/friendlyNets), a genome-scale metabolic model of Christensenellaceae bacterium Phil1. It holds 10 reactions and 3 genes.
The model file names no subsystems; reactions are grouped by the subsystem or pathway that their identifiers have in BiGG, VMH, KEGG or MetaCyc, so a group may be only a fragment of its pathway.

1. L-arginine carboxy-lyase (agmatine-forming) (rxn00405_c0), EC 4.1.1.19
   L-Arginine + H+ => Agmatine + CO2  (cytosol)
   Genes: MCI7530505.1

2. L-Proline:NADP+ 5-oxidoreductase (rxn00931_c0), EC 1.5.1.2
   NADP + L-Proline <=> 1-Pyrroline-5-carboxylate + NADPH + 2 H+  (cytosol)
   Genes: MCI7530214.1

3. L-Proline:NAD+ 5-oxidoreductase (rxn00929_c0), EC 1.5.1.2
   NAD + L-Proline <=> NADH + 2 H+ + 1-Pyrroline-5-carboxylate  (cytosol)
   Genes: MCI7530214.1

4. ATP:L-glutamate 5-phosphotransferase (rxn00179_c0), EC 2.7.2.11
   ATP + L-Glutamate => ADP + L-Glutamyl 5-phosphate  (cytosol)

5. L-glutamate-5-semialdehyde:NADP+ 5-oxidoreductase (phosphorylating) (rxn02373_c0), EC 1.2.1.41
   L-Glutamyl 5-phosphate + NADPH + H+ => L-Glutamate5-semialdehyde + NADP + Phosphate  (cytosol)
   Genes: MCI7530913.1

6. L-glutamate 5-semialdehyde dehydratase (spontaneous) (rxn02374_c0)
   L-Glutamate5-semialdehyde => H2O + H+ + 1-Pyrroline-5-carboxylate  (cytosol)

7. L-Ornithine:2-oxo-acid aminotransferase (rxn00467_c0), EC 2.6.1.13
   L-Glutamate + L-Glutamate5-semialdehyde => Ornithine + 2-Oxoglutarate  (cytosol)

8. Carbamoyl-phosphate:L-ornithine carbamoyltransferase (rxn01019_c0), EC 2.1.3.3
   Ornithine + Carbamoylphosphate => Phosphate + H+ + Citrulline  (cytosol)

9. carboxyspermidine:NADP+ oxidoreductase (rxn15947_c0), EC 1.5.1.-, 1.5.1.43
   NADPH + H+ + Putrescine + L-Aspartate4-semialdehyde => H2O + NADP + (2S)-2-amino-5-[(3-aminopropyl)amino]pentanoate  (cytosol)

10. carboxyspermidine carboxy-lyase (spermidine-forming) (rxn15949_c0), EC 4.1.1.-, 4.1.1.96
   (2S)-2-amino-5-[(3-aminopropyl)amino]pentanoate + H+ => CO2 + Spermidine  (cytosol)

Genes: MCI7530505.1, MCI7530214.1, MCI7530913.1